Glycolysis / Gluconeogenesis in Polaromonas sp. (strain JS666 / ATCC BAA-500)
Subsystem of Path2Models BMID000000141774, a genome-scale metabolic model of Polaromonas sp. (strain JS666 / ATCC BAA-500). It holds 41 reactions and 87 genes.
The model assigns no subsystems; reactions are grouped by the KEGG pathway of their KEGG reaction, so a group may be only a fragment of its pathway. Arrows are two-way because the pipeline did not curate directions.

reaction | equation | compartment | EC | gene rule | PMID
D-fructose-1,6-bisphosphate D-glyceraldehyde-3-phosphate-lyase (glycerone-phosphate-forming) | D-fructofuranose 1,6-bisphosphate(4-) <=> D-glyceraldehyde 3-phosphate + glycerone phosphate | intracellular | 4.1.2.13 | Bpro_1287 or Bpro_4630 or Bpro_4741 or MetaCyc_GHI4_5595_MONOMER or MetaCyc_GHI4_2008_MONOMER or MetaCyc_GHI4_5348_MONOMER or MetaCyc_GHI4_5459_MONOMER | -
D-glyceraldehyde-3-phosphate:NAD+ oxidoreductase (phosphorylating) | H(+) + NADH(2-) + 3-phosphonato-D-glyceroyl phosphate(4-) <=> D-glyceraldehyde 3-phosphate + NAD(+) + phosphate | intracellular | 1.2.1.12, 1.2.1.13, 1.2.1.59 | Bpro_4826 or MetaCyc_GHI4_5544_MONOMER | -
D-glyceraldehyde-3-phosphate aldose-ketose-isomerase | glycerone phosphate <=> D-glyceraldehyde 3-phosphate | intracellular | 5.3.1.1 | Bpro_3258 or MetaCyc_GHI4_3979_MONOMER | -
D-glyceraldehyde-3-phosphate:NADP+ oxidoreductase (phosphorylating) | H(+) + 3-phosphonato-D-glyceroyl phosphate(4-) + NADPH <=> NADP(+) + D-glyceraldehyde 3-phosphate + phosphate | intracellular | 1.2.1.13, 1.2.1.59 | Bpro_4826 | -
D-glyceraldehyde-3-phosphate:ferredoxin oxidoreductase | 2 H(+) + 3-phospho-D-glycerate + 2 reduced ferredoxin <=> 2 oxidized ferredoxin + H2O + D-glyceraldehyde 3-phosphate | intracellular | 1.2.7.5, 1.2.7.6 | - | -
pyruvate:ferredoxin 2-oxidoreductase (CoA-acetylating) | H(+) + CO(2) + reduced ferredoxin + acetyl-CoA(4-) <=> CoA + oxidized ferredoxin + pyruvate | intracellular | 1.2.7.-, 1.2.7.1 | Bpro_0762 or Bpro_0763 or Bpro_0764 or Bpro_2622 or Bpro_2669 or Bpro_2671 or Bpro_2672 or Bpro_3831 | -
pyruvate:thiamin diphosphate acetaldehydetransferase (decarboxylating) | H(+) + H(+) + pyruvate + Thiamine diphosphate <=> CO(2) + 2-Hydroxyethyl-ThPP | intracellular | 1.2.4.1, 2.2.1.6, 4.1.1.1 | Bpro_0762 or Bpro_0763 or Bpro_2672 or Bpro_3831 or Bpro_2317 or Bpro_2318 or Bpro_2817 or Bpro_0764 or Bpro_2622 or Bpro_2669 or Bpro_2671 or MetaCyc_GHI4_3393_MONOMER or MetaCyc_GHI4_1483_MONOMER | -
R03270 | H(+) + [Dihydrolipoyllysine-residue acetyltransferase] S-acetyldihydrolipoyllysine + Thiamine diphosphate <=> 2-Hydroxyethyl-ThPP + Enzyme N6-(lipoyl)lysine | intracellular | 1.2.4.1 | Bpro_0762 or Bpro_0763 or Bpro_2672 or Bpro_3831 or Bpro_0764 or Bpro_2622 or Bpro_2669 or Bpro_2671 | -
enzyme N6-(dihydrolipoyl)lysine:NAD+ oxidoreductase | H(+) + NADH(2-) + Enzyme N6-(lipoyl)lysine <=> dihydrolipoylprotein + NAD(+) | intracellular | 1.8.1.4 | Bpro_2622 or Bpro_2669 or Bpro_2623 or Bpro_2624 or Bpro_0273 or Bpro_0274 or Bpro_0275 or Bpro_0762 or Bpro_0763 or Bpro_0764 or Bpro_2671 or Bpro_2672 or Bpro_3831 | -
acetyl-CoA:enzyme N6-(dihydrolipoyl)lysine S-acetyltransferase | dihydrolipoylprotein + acetyl-CoA(4-) <=> CoA + [Dihydrolipoyllysine-residue acetyltransferase] S-acetyldihydrolipoyllysine | intracellular | 2.3.1.12 | Bpro_0764 or Bpro_2671 or Bpro_0762 or Bpro_0763 or Bpro_2622 or Bpro_2669 or Bpro_2672 or Bpro_3831 | -
Acetaldehyde:NAD+ oxidoreductase | H2O + acetaldehyde + NAD(+) <=> 2 H(+) + NADH(2-) + acetate | intracellular | 1.17.1.4, 1.2.1.18, 1.2.1.19, 1.2.1.21, 1.2.1.22, 1.2.1.24, 1.2.1.28, 1.2.1.3, 1.2.1.31, 1.2.1.32, 1.2.1.36, 1.2.1.39, 1.2.1.41, 1.2.1.46, 1.2.1.47, 1.2.1.48, 1.2.1.5, 1.2.1.69, 1.2.1.8, 1.5.1.12 | Bpro_2290 or Bpro_2844 or Bpro_3221 or Bpro_3422 or Bpro_3952 or Bpro_4570 or Bpro_5303 or MetaCyc_GHI4_2346_MONOMER or MetaCyc_GHI4_3019_MONOMER or MetaCyc_GHI4_3565_MONOMER or MetaCyc_GHI4_3942_MONOMER or MetaCyc_GHI4_4142_MONOMER or MetaCyc_GHI4_4670_MONOMER or MetaCyc_GHI4_5409_MONOMER or MetaCyc_GHI4_5420_MONOMER or MetaCyc_GHI4_547_MONOMER or MetaCyc_GHI4_54_MONOMER or MetaCyc_GHI4_3011_MONOMER or MetaCyc_GHI4_5288_MONOMER | -
Acetate:CoA ligase (AMP-forming) | diphosphate(3-) + AMP + acetyl-CoA(4-) <=> CoA + acetate + ATP | intracellular | 6.2.1.1 | Bpro_0761 or Bpro_1590 or Bpro_2049 or Bpro_3358 or MetaCyc_GHI4_841_MONOMER or MetaCyc_GHI4_1482_MONOMER or MetaCyc_GHI4_2770_MONOMER | -
Acetaldehyde:NADP+ oxidoreductase | H2O + NADP(+) + acetaldehyde <=> 2 H(+) + acetate + NADPH | intracellular | 1.2.1.3, 1.2.1.4, 1.2.1.5 | Bpro_2290 or Bpro_2844 or Bpro_3221 or Bpro_3422 or Bpro_3952 or Bpro_4570 or Bpro_5303 | -
Acetate:CoA ligase (ADP-forming) | CoA + acetate + ATP <=> acetyl-CoA(4-) + ADP + phosphate | intracellular | 6.2.1.13 | Bpro_0761 or Bpro_1590 or Bpro_2049 or Bpro_3358 | -
ethanol:NAD+ oxidoreductase | H(+) + NADH(2-) + acetaldehyde <=> ethanol + NAD(+) | intracellular | 1.1.1.1, 1.1.1.6, 1.1.1.71, 1.1.1.78 | Bpro_1201 or Bpro_3129 or Bpro_5563 or Bpro_5302 | -
ethanol:cytochrome c oxidoreductase | 2 H(+) + 2 ferrocytochrome c + acetaldehyde <=> 2 ferricytochrome c + ethanol | intracellular | 1.1.2.8 | Bpro_5302 or Bpro_1201 or Bpro_3129 or Bpro_5563 | -
Ethanol:NADP+ oxidoreductase | H(+) + NADPH + acetaldehyde <=> ethanol + NADP(+) | intracellular | 1.1.1.1, 1.1.1.184, 1.1.1.191, 1.1.1.2, 1.1.1.21, 1.1.1.215, 1.1.1.263, 1.1.1.265, 1.1.1.283, 1.1.1.71, 1.1.1.72, 1.1.1.79, 1.1.1.91 | Bpro_1201 or Bpro_3129 or Bpro_5302 or Bpro_5563 | -
ethanol:cytochrome c oxidoreductase | 2 H(+) + 2 a reduced cytochrome cL + acetaldehyde <=> ethanol + 2 Cytochrome cL | intracellular | 1.1.2.7 | Bpro_1201 or Bpro_3129 or Bpro_5302 or Bpro_5563 | -
(S)-Lactate:NAD+ oxidoreductase | H(+) + NADH(2-) + pyruvate <=> (S)-lactate + NAD(+) | intracellular | 1.1.1.27 | Bpro_3678 | -
GTP:oxaloacetate carboxy-lyase (adding GTP;phosphoenolpyruvate-forming) | H(+) + oxaloacetate + GTP <=> CO(2) + GDP(2-) + phosphoenolpyruvate | intracellular | 4.1.1.32 | Bpro_0160 or Bpro_3665 or MetaCyc_GHI4_881_MONOMER | -
ITP:oxaloacetate carboxy-lyase (adding ITP; phosphoenolpyruvate-forming) | H(+) + CO(2) + phosphoenolpyruvate + IDP <=> ITP(3-) + oxaloacetate | intracellular | 4.1.1.32, 4.1.1.49 | Bpro_0160 or Bpro_3665 | -
ATP:oxaloacetate carboxy-lyase (transphosphorylating;phosphoenolpyruvate-forming) | CO(2) + ADP + phosphoenolpyruvate <=> ATP + oxaloacetate | intracellular | 4.1.1.49 | Bpro_0160 or Bpro_3665 | -
ATP:pyruvate 2-O-phosphotransferase | pyruvate + ATP <=> H(+) + ADP + phosphoenolpyruvate | intracellular | 2.7.1.40 | Bpro_4634 or Bpro_2612 or Bpro_2757 or Bpro_3042 or MetaCyc_GHI4_5352_MONOMER | -
2-phospho-D-glycerate hydro-lyase (phosphoenolpyruvate-forming) | H2O + phosphoenolpyruvate <=> 2-phospho-D-glycerate | intracellular | 4.2.1.11 | Bpro_3184 or MetaCyc_GHI4_3905_MONOMER | -
2-Phospho-D-glycerate 2,3-phosphomutase | 3-phospho-D-glycerate <=> 2-phospho-D-glycerate | intracellular | 5.4.2.1, 5.4.2.4 | Bpro_0886 or Bpro_4091 or MetaCyc_GHI4_1460_MONOMER or MetaCyc_GHI4_4964_MONOMER or MetaCyc_GHI4_1607_MONOMER or MetaCyc_GHI4_4809_MONOMER | -
ATP:D-fructose-6-phosphate 1-phosphotransferase | H(+) + D-fructofuranose 1,6-bisphosphate(4-) + ADP <=> ATP + beta-D-fructofuranose 6-phosphate(2-) | intracellular | 2.7.1.11 | Bpro_2756 or Bpro_1586 or MetaCyc_GHI4_3477_MONOMER | -
D-Fructose-1,6-bisphosphate 1-phosphohydrolase | H2O + D-fructofuranose 1,6-bisphosphate(4-) <=> beta-D-fructofuranose 6-phosphate(2-) + phosphate | intracellular | 3.1.3.11 | Bpro_1586 or Bpro_2756 or MetaCyc_GHI4_2307_MONOMER | -
alpha-D-Glucose 6-phosphate ketol-isomerase | beta-D-fructofuranose 6-phosphate(2-) <=> alpha-D-glucose 6-phosphate(2-) | intracellular | 5.3.1.9 | Bpro_0753 or MetaCyc_GHI4_1474_MONOMER | -
alpha-D-Glucose 6-phosphate ketol-isomerase | alpha-D-glucose 6-phosphate(2-) <=> beta-D-glucose 6-phosphate(2-) | intracellular | 5.1.3.15, 5.3.1.9 | Bpro_0753 | -
D-glucose-6-phosphate aldose-ketose-isomerase | beta-D-fructofuranose 6-phosphate(2-) <=> beta-D-glucose 6-phosphate(2-) | intracellular | 5.3.1.9 | Bpro_0753 or MetaCyc_GHI4_1474_MONOMER | -
ATP:beta-D-glucose 6-phosphotransferase | H(+) + beta-D-glucose 6-phosphate(2-) + ADP <=> beta-D-glucose + ATP | intracellular | 2.7.1.1, 2.7.1.2 | Bpro_4084 or MetaCyc_GHI4_4802_MONOMER | -
D-glucose 1-epimerase | beta-D-glucose <=> alpha-D-glucose | intracellular | 5.1.3.3 | Bpro_3100 | -
ATP:alpha-D-glucose 6-phosphotransferase | H(+) + alpha-D-glucose 6-phosphate(2-) + ADP <=> ATP + alpha-D-glucose | intracellular | 2.7.1.1, 2.7.1.2 | Bpro_4084 | -
alpha-D-Glucose 6-phosphate phosphohydrolase | H2O + alpha-D-glucose 6-phosphate(2-) <=> phosphate + alpha-D-glucose | intracellular | 3.1.3.9 | Bpro_4084 | -
Polyphosphate:D-glucose 6-phosphotransferase | an oligophosphate + alpha-D-glucose <=> an oligophosphate + alpha-D-glucose 6-phosphate(2-) | intracellular | 2.7.1.63 | Bpro_4084 | -
Polyphosphate:D-glucose 6-phosphotransferase | beta-D-glucose + an oligophosphate <=> an oligophosphate + beta-D-glucose 6-phosphate(2-) | intracellular | 2.7.1.63 | Bpro_4084 | -
ADP:D-glucose 6-phosphotransferase | H(+) + AMP + beta-D-glucose 6-phosphate(2-) <=> beta-D-glucose + ADP | intracellular | 2.7.1.147 | Bpro_4084 | -
ADP:D-glucose 6-phosphotransferase | H(+) + AMP + alpha-D-glucose 6-phosphate(2-) <=> ADP + alpha-D-glucose | intracellular | 2.7.1.147 | Bpro_4084 | -
alpha-D-Glucose 1-phosphate 1,6-phosphomutase | alpha-D-glucose 6-phosphate(2-) <=> alpha-D-glucose 1-phosphate(2-) | intracellular | 5.4.2.10, 5.4.2.2, 5.4.2.5, 5.4.2.6, 5.4.2.8 | - | -
ADP:D-fructose-6-phosphate 1-phosphotransferase | H(+) + AMP + D-fructofuranose 1,6-bisphosphate(4-) <=> ADP + beta-D-fructofuranose 6-phosphate(2-) | intracellular | 2.7.1.146 | Bpro_1586 or Bpro_2756 | -
ATP:3-phospho-D-glycerate 1-phosphotransferase | 3-phosphonato-D-glyceroyl phosphate(4-) + ADP <=> 3-phospho-D-glycerate + ATP | intracellular | 2.7.2.3 | Bpro_4635 or MetaCyc_GHI4_5353_MONOMER | -

Genes: Bpro_1287, Bpro_4630, Bpro_4741, MetaCyc_GHI4_5595_MONOMER, MetaCyc_GHI4_2008_MONOMER, MetaCyc_GHI4_5348_MONOMER, MetaCyc_GHI4_5459_MONOMER, Bpro_2290, Bpro_2844, Bpro_3221, Bpro_3422, Bpro_3952, Bpro_4570, Bpro_5303, MetaCyc_GHI4_2346_MONOMER, MetaCyc_GHI4_3019_MONOMER, MetaCyc_GHI4_3565_MONOMER, MetaCyc_GHI4_3942_MONOMER, MetaCyc_GHI4_4142_MONOMER, MetaCyc_GHI4_4670_MONOMER, MetaCyc_GHI4_5409_MONOMER, MetaCyc_GHI4_5420_MONOMER, MetaCyc_GHI4_547_MONOMER, MetaCyc_GHI4_54_MONOMER, MetaCyc_GHI4_3011_MONOMER, MetaCyc_GHI4_5288_MONOMER, Bpro_1201, Bpro_3129, Bpro_5563, Bpro_5302, Bpro_0762, Bpro_0763, Bpro_2672, Bpro_3831, Bpro_2317, Bpro_2318, Bpro_2817, Bpro_0764, Bpro_2622, Bpro_2669, Bpro_2671, MetaCyc_GHI4_3393_MONOMER, MetaCyc_GHI4_1483_MONOMER, Bpro_4634, Bpro_2612, Bpro_2757, Bpro_3042, MetaCyc_GHI4_5352_MONOMER, Bpro_3184, MetaCyc_GHI4_3905_MONOMER, Bpro_0886, Bpro_4091, MetaCyc_GHI4_1460_MONOMER, MetaCyc_GHI4_4964_MONOMER, MetaCyc_GHI4_1607_MONOMER, MetaCyc_GHI4_4809_MONOMER, Bpro_4826, MetaCyc_GHI4_5544_MONOMER, Bpro_3258, MetaCyc_GHI4_3979_MONOMER, Bpro_2756, Bpro_1586, MetaCyc_GHI4_3477_MONOMER, MetaCyc_GHI4_2307_MONOMER, Bpro_0753, MetaCyc_GHI4_1474_MONOMER, Bpro_4084, MetaCyc_GHI4_4802_MONOMER, Bpro_3100, Bpro_2623, Bpro_2624, Bpro_0273, Bpro_0274, Bpro_0275, Bpro_4635, MetaCyc_GHI4_5353_MONOMER, Bpro_0160, Bpro_3665, MetaCyc_GHI4_881_MONOMER, Bpro_0761, Bpro_1590, Bpro_2049, Bpro_3358, MetaCyc_GHI4_841_MONOMER, MetaCyc_GHI4_1482_MONOMER, MetaCyc_GHI4_2770_MONOMER, Bpro_3678